Methylglyoxal Metabolism in an organism or community that the file does not name
Subsystem of ModelinRefCondition_mgdg183_6_9_12_c (bgoli/cbmpy-dev), a genome-scale metabolic model of an organism or community that the file does not name. It holds 3 reactions.
The model file names no subsystems; reactions are grouped by the subsystem or pathway that their identifiers have in BiGG, VMH, KEGG or MetaCyc, so a group may be only a fragment of its pathway.

- Dihydroxyacetone phosphate -> Phosphate + Methylglyoxal in the cytosol. methylglyoxal synthase (EC 4.2.3.3), no gene assigned.
- Reduced glutathione + Methylglyoxal <-> (R)-S-Lactoylglutathione in the cytosol. lactoylglutathione lyase (EC 4.4.1.5), no gene assigned.
- H2O + (R)-S-Lactoylglutathione -> H+ + Reduced glutathione + D-Lactate in the cytosol. hydroxyacylglutathione hydrolase (EC 3.1.2.6), no gene assigned.